Pyrimidine metabolism in Homo sapiens
Subsystem of Recon3D_copy (cdanielmachado/fluxbound), a genome-scale metabolic model of Homo sapiens. It holds 10 reactions and 9 genes.
The model file names no subsystems; reactions are grouped by the subsystem or pathway that their identifiers have in BiGG, VMH, KEGG or MetaCyc, so a group may be only a fragment of its pathway.

1. DUTP diphosphatase (DUTPDPm), EC 3.6.1.-, 3.6.1.23, 3.6.1.9
   DUTP + H2O => DUMP + H+ + Diphosphate  (mitochondria)
   Genes: DUT or ITPA

2. Thymidine kinase (ATP:thymidine) (TMDK1m), EC 2.7.1.145, 2.7.1.21
   ATP + Thymidine => ADP + DTMP + H+  (mitochondria)
   Genes: TK2

3. Cytidylate kinase (CMP),nuclear (CYTK1n), EC 2.7.4.25, 2.7.4.14
   ATP + CMP <=> ADP + CDP  (nucleus)
   Genes: CMPK1

4. Deoxyuridine kinase (ATP:Deoxyuridine), mitochondrial (DURIK1m), EC 2.7.1.145, 2.7.1.21
   ATP + Deoxyuridine => ADP + DUMP + H+  (mitochondria)
   Genes: TK2

5. DUTP diphosphatase, nuclear (DUTPDPn), EC 3.6.1.-, 3.6.1.23, 3.6.1.9
   DUTP + H2O => DUMP + H+ + Diphosphate  (nucleus)
   Genes: DUT

6. 2',3'-Cyclic-Nucleotide 3'-Phosphodiesterase (RE1860E), EC 3.1.4.16
   2',3'-Cyclic UMP + H2O <=> 3 UMP + H+  (extracellular space)
   Genes: CNP

7. Uridine kinase (ITP:Uridine) (URIK3), EC 2.7.1.48
   ITP + Uridine => H+ + IDP + UMP  (cytosol)

8. DUTP:uridine 5'-phosphotransferase (DUTUP), EC 2.7.1.48
   DUTP + Uridine <=> DUDP + H+ + UMP  (cytosol)
   Genes: UCK1 or UCK2 or UCKL1

9. DUTP:cytidine 5'-phosphotransferase (DUTCP), EC 2.7.1.48
   Cytidine + DUTP <=> CMP + DUDP + H+  (cytosol)
   Genes: UCK1 or UCK2

10. DCMP deaminase (DCMPDA), EC 3.5.4.12
   DCMP + H2O + H+ <=> DUMP + Ammonium  (cytosol)
   Genes: DCTD